Glycolysis / Gluconeogenesis - Bacillus sp. YP1
KEGG pathway bacy00010
Organism: Bacillus sp. YP1 (Prokaryotes > Bacteria > Bacilli > Bacillus)
Genes are placed on KEGG's reference pathway by orthology. The organism may not use every step.
Class: Metabolism > Carbohydrate metabolism

Glycolysis is the process of converting glucose into pyruvate and generating small amounts of ATP (energy) and NADH (reducing power). It is a central pathway that produces important precursor metabolites: six-carbon compounds of glucose-6P and fructose-6P and three-carbon compounds of glycerone-P, glyceraldehyde-3P, glycerate-3P, phosphoenolpyruvate, and pyruvate. Acetyl-CoA, another important precursor metabolite, is produced by oxidative decarboxylation of pyruvate. When the enzyme genes of this pathway are examined in completely sequenced genomes, the reaction steps of three-carbon compounds from glycerone-P to pyruvate form a conserved core module, which is found in almost all organisms and which sometimes contains operon structures in bacterial genomes. Gluconeogenesis is a synthesis pathway of glucose from noncarbohydrate precursors. It is essentially a reversal of glycolysis with minor variations of alternative paths.

Gluconeogenesis, oxaloacetate => fructose-6P (module M00003, complete in this genome)
1. Oxaloacetate => Phosphoenolpyruvate. ATP + Oxaloacetate <=> ADP + Phosphoenolpyruvate + CO2 (R00341, EC 4.1.1.49). Catalysed by phosphoenolpyruvate carboxykinase (ATP): QF06_13470.
2. Phosphoenolpyruvate <=> 2-Phospho-D-glycerate. 2-Phospho-D-glycerate <=> Phosphoenolpyruvate + H2O (R00658, EC 4.2.1.11). Catalysed by enolase 1/2/3: eno (QF06_15330).
3. 2-Phospho-D-glycerate <=> 3-Phospho-D-glycerate (R01518, EC 5.4.2.12). Catalysed by 2,3-bisphosphoglycerate-independent phosphoglycerate mutase: QF06_15335.
4. 3-Phospho-D-glycerate <=> 3-Phospho-D-glyceroyl phosphate. ATP + 3-Phospho-D-glycerate <=> ADP + 3-Phospho-D-glyceroyl phosphate (R01512, EC 2.7.2.3). Catalysed by phosphoglycerate kinase: pgk (QF06_15345).
5. 3-Phospho-D-glyceroyl phosphate <=> D-Glyceraldehyde 3-phosphate. D-Glyceraldehyde 3-phosphate + Orthophosphate + NAD+ <=> 3-Phospho-D-glyceroyl phosphate + NADH + H+ (R01061, EC 1.2.1.12, 1.2.1.59). Catalysed by glyceraldehyde 3-phosphate dehydrogenase (phosphorylating): QF06_15350; glyceraldehyde-3-phosphate dehydrogenase (NAD(P)+) (phosphorylating): QF06_12710. Alternatively: D-Glyceraldehyde 3-phosphate + Orthophosphate + NADP+ <=> 3-Phospho-D-glyceroyl phosphate + NADPH + H+ (R01063, EC 1.2.1.59). Catalysed by glyceraldehyde-3-phosphate dehydrogenase (NAD(P)+) (phosphorylating): QF06_12710.
6. D-Glyceraldehyde 3-phosphate <=> Glycerone phosphate (R01015, EC 5.3.1.1). Catalysed by triosephosphate isomerase (TIM): tpiA (QF06_15340).
7. Glycerone phosphate + D-Glyceraldehyde 3-phosphate <=> D-Fructose 1,6-bisphosphate. D-Fructose 1,6-bisphosphate <=> Glycerone phosphate + D-Glyceraldehyde 3-phosphate (R01068, EC 4.1.2.13). Catalysed by fructose-bisphosphate aldolase, class II: QF06_16970.
8. D-Fructose 1,6-bisphosphate => D-Fructose 6-phosphate. D-Fructose 1,6-bisphosphate + H2O <=> D-Fructose 6-phosphate + Orthophosphate (R00762, EC 3.1.3.11). Catalysed by fructose-1,6-bisphosphatase II: glpX (QF06_16955); fructose-1,6-bisphosphatase III: QF06_18565.

Pyruvate oxidation, pyruvate => acetyl-CoA (module M00307, complete in this genome)
1. Pyruvate + Thiamin diphosphate => 2-(alpha-Hydroxyethyl)thiamine diphosphate. Pyruvate + Thiamin diphosphate <=> 2-(alpha-Hydroxyethyl)thiamine diphosphate + CO2 (R00014, EC 1.2.4.1). Catalysed by pyruvate dehydrogenase E1 component subunit alpha: QF06_06315; pyruvate dehydrogenase E1 component subunit beta: QF06_06320.
2. 2-(alpha-Hydroxyethyl)thiamine diphosphate + Enzyme N6-(lipoyl)lysine <=> [Dihydrolipoyllysine-residue acetyltransferase] S-acetyldihydrolipoyllysine + Thiamin diphosphate (R03270, EC 1.2.4.1). Catalysed by pyruvate dehydrogenase E1 component subunit alpha: QF06_06315; pyruvate dehydrogenase E1 component subunit beta: QF06_06320.
3. [Dihydrolipoyllysine-residue acetyltransferase] S-acetyldihydrolipoyllysine <=> Acetyl-CoA + Enzyme N6-(dihydrolipoyl)lysine. Acetyl-CoA + Enzyme N6-(dihydrolipoyl)lysine <=> CoA + [Dihydrolipoyllysine-residue acetyltransferase] S-acetyldihydrolipoyllysine (R02569, EC 2.3.1.12). Catalysed by pyruvate dehydrogenase E2 component (dihydrolipoyllysine-residue acetyltransferase): QF06_02910, QF06_06325.
Alternative to steps 1-3: Pyruvate => Acetyl-CoA. Pyruvate + CoA + NAD+ <=> Acetyl-CoA + CO2 + NADH + H+ (R00209, EC 1.2.1.104). Catalysed by pyruvate dehydrogenase E1 component subunit alpha: QF06_06315; pyruvate dehydrogenase E1 component subunit beta: QF06_06320; dihydrolipoyl dehydrogenase: acoL (QF06_02915), QF06_06330, QF06_10220; pyruvate dehydrogenase E2 component (dihydrolipoyllysine-residue acetyltransferase): QF06_02910, QF06_06325.
4. Enzyme N6-(dihydrolipoyl)lysine <=> Enzyme N6-(lipoyl)lysine. Enzyme N6-(dihydrolipoyl)lysine + NAD+ <=> Enzyme N6-(lipoyl)lysine + NADH + H+ (R07618, EC 1.8.1.4). Catalysed by dihydrolipoyl dehydrogenase: acoL, QF06_06330, QF06_10220.

Glycolysis (Embden-Meyerhof pathway), glucose => pyruvate (module M00001, partly present)
1. alpha-D-Glucose => alpha-D-Glucose 6-phosphate. Reaction R01786 or R02189 or R09085. No gene is listed for this step.
2. alpha-D-Glucose 6-phosphate <=> D-Fructose 6-phosphate (R13199, EC 5.3.1.9). Catalysed by glucose-6-phosphate isomerase: QF06_14000.
3. D-Fructose 6-phosphate => D-Fructose 1,6-bisphosphate. ATP + D-Fructose 6-phosphate <=> ADP + D-Fructose 1,6-bisphosphate (R00756, EC 2.7.1.11). Catalysed by 6-phosphofructokinase 1: QF06_12795.
4. D-Fructose 1,6-bisphosphate <=> Glycerone phosphate + D-Glyceraldehyde 3-phosphate. Reaction R01068 (QF06_16970), as in step 7 of module M00003.
5. Glycerone phosphate <=> D-Glyceraldehyde 3-phosphate. Reaction R01015 (tpiA), as in step 6 of module M00003.
6. D-Glyceraldehyde 3-phosphate <=> 3-Phospho-D-glyceroyl phosphate. Reaction R01061 (QF06_15350, QF06_12710), as in step 5 of module M00003. Alternatively: Reaction R01063 (QF06_12710), as in step 5 of module M00003.
7. 3-Phospho-D-glyceroyl phosphate <=> 3-Phospho-D-glycerate. Reaction R01512 (pgk), as in step 4 of module M00003.
8. 3-Phospho-D-glycerate <=> 2-Phospho-D-glycerate. Reaction R01518 (QF06_15335), as in step 3 of module M00003.
9. 2-Phospho-D-glycerate <=> Phosphoenolpyruvate. Reaction R00658 (eno), as in step 2 of module M00003.
10. Phosphoenolpyruvate => Pyruvate. ATP + Pyruvate <=> ADP + Phosphoenolpyruvate (R00200, EC 2.7.1.40). Catalysed by pyruvate kinase: QF06_12790.

Further reactions
alpha-D-Glucose <=> beta-D-Glucose (R01602, EC 5.1.3.3). Catalysed by aldose 1-epimerase: QF06_08255.
alpha-D-Glucose 6-phosphate <=> beta-D-Glucose 6-phosphate (R02739, EC 5.3.1.9). Catalysed by glucose-6-phosphate isomerase: QF06_14000.
alpha-D-Glucose 6-phosphate <=> beta-D-Fructose 6-phosphate (R02740, EC 5.3.1.9). Catalysed by glucose-6-phosphate isomerase: QF06_14000.
Acetate => Acetyl-CoA. ATP + Acetate + CoA <=> AMP + Diphosphate + Acetyl-CoA (R00235, EC 6.2.1.1). Catalysed by acetyl-CoA synthetase: QF06_12985, QF06_13045.
Acetaldehyde <=> Acetate. Acetaldehyde + NAD+ + H2O <=> Acetate + NADH + H+ (R00710, EC 1.2.1.3). Catalysed by aldehyde dehydrogenase (NAD+): QF06_08780, QF06_17420, QF06_17890, QF06_18415.
(S)-Lactate <=> Pyruvate. (S)-Lactate + NAD+ <=> Pyruvate + NADH + H+ (R00703, EC 1.1.1.27). Catalysed by L-lactate dehydrogenase: QF06_00480.
Ethanol <=> Acetaldehyde. Ethanol + NADP+ <=> Acetaldehyde + NADPH + H+ (R00746, EC 1.1.1.2). Catalysed by alcohol dehydrogenase (NADP+): QF06_11695.
Ethanol <=> Acetaldehyde. Ethanol + NAD+ <=> Acetaldehyde + NADH + H+ (R00754, EC 1.1.1.1). Catalysed by S-(hydroxymethyl)glutathione dehydrogenase / alcohol dehydrogenase: QF06_11670.
D-Glucose 1-phosphate <=> alpha-D-Glucose 6-phosphate (R00959, EC 5.4.2.2). Catalysed by phosphoglucomutase: QF06_03595.
D-Glucose => alpha-D-Glucose 6-phosphate. Protein N(pi)-phospho-L-histidine + D-Glucose <=> Protein histidine + alpha-D-Glucose 6-phosphate (R02738, EC 2.7.1.199). Catalysed by sugar PTS system EIIA component: QF06_09315; glucose PTS system EIICBA or EIICB component: QF06_05975.
Salicin => Salicin 6-phosphate. Protein N(pi)-phospho-L-histidine + Salicin <=> Protein histidine + Salicin 6-phosphate (R04394, EC 2.7.1.-). Catalysed by sugar PTS system EIIA component: QF06_09315.
Salicin 6-phosphate => beta-D-Glucose 6-phosphate. Salicin 6-phosphate + H2O <=> Salicyl alcohol + beta-D-Glucose 6-phosphate (R05134, EC 3.2.1.86). Catalysed by 6-phospho-beta-glucosidase: QF06_17750; 6-phospho-beta-glucosidase: QF06_00665, QF06_01840, QF06_18085.
Arbutin => Arbutin 6-phosphate. Protein N(pi)-phospho-L-histidine + Arbutin <=> Protein histidine + Arbutin 6-phosphate (R05132, EC 2.7.1.-). Catalysed by sugar PTS system EIIA component: QF06_09315.
Arbutin 6-phosphate => beta-D-Glucose 6-phosphate. Arbutin 6-phosphate + H2O <=> Hydroquinone + beta-D-Glucose 6-phosphate (R05133, EC 3.2.1.86). Catalysed by 6-phospho-beta-glucosidase: QF06_17750; 6-phospho-beta-glucosidase: QF06_00665, QF06_01840, QF06_18085.

Compounds on the reference map, across all species
Pyruvate; Acetyl-CoA; D-Glucose; Acetate; Oxaloacetate; Thiamin diphosphate; Phosphoenolpyruvate; Acetaldehyde; D-Fructose 6-phosphate; D-Glucose 1-phosphate; Glycerone phosphate; D-Glyceraldehyde 3-phosphate; (S)-Lactate; 3-Phospho-D-glycerate; beta-D-Glucose; 3-Phospho-D-glyceroyl phosphate; alpha-D-Glucose; D-Fructose 1,6-bisphosphate; Ethanol; 2-Phospho-D-glycerate; alpha-D-Glucose 6-phosphate; 2,3-Bisphospho-D-glycerate; beta-D-Glucose 6-phosphate; Salicin; 2-(alpha-Hydroxyethyl)thiamine diphosphate; Arbutin; Arbutin 6-phosphate; Salicin 6-phosphate; Enzyme N6-(lipoyl)lysine; Enzyme N6-(dihydrolipoyl)lysine; [Dihydrolipoyllysine-residue acetyltransferase] S-acetyldihydrolipoyllysine

Modules complete in this genome
Glycolysis, core module involving three-carbon compounds (M00002)
Gluconeogenesis, oxaloacetate => fructose-6P (M00003)
Pyruvate oxidation, pyruvate => acetyl-CoA (M00307)

Related pathways
Citrate cycle (TCA cycle); Pentose phosphate pathway; Starch and sucrose metabolism; Pyruvate metabolism; Propanoate metabolism; Carbon fixation by Calvin cycle
